# Nucleotide metabolism - Microbacterium sp. PAMC 28756
KEGG pathway mip01232
Organism: Microbacterium sp. PAMC 28756 (Prokaryotes > Bacteria > Actinomycetota > Microbacterium)
The steps and any description are KEGG's general ones. This genome's genes are matched to them by orthology.
Class: Pathway map

[Deoxyribonucleotide biosynthesis, ADP/GDP/CDP/UDP => dATP/dGTP/dCTP/dUTP (module M00053, complete in this genome)]
1. ADP => dADP. dADP + Thioredoxin disulfide + H2O <=> Thioredoxin + ADP (R02017, EC 1.17.4.1). Catalysed by ribonucleoside-diphosphate reductase alpha chain: AXH82_03770; ribonucleoside-diphosphate reductase beta chain: AXH82_03765.
2. dADP <=> dATP. ATP + dADP <=> ADP + dATP (R01137, EC 2.7.4.6). Catalysed by nucleoside-diphosphate kinase: AXH82_16235.
3. New starting compound: GDP => dGDP. dGDP + Thioredoxin disulfide + H2O <=> GDP + Thioredoxin (R02019, EC 1.17.4.1). Catalysed by ribonucleoside-diphosphate reductase alpha chain: AXH82_03770; ribonucleoside-diphosphate reductase beta chain: AXH82_03765.
4. dGDP <=> dGTP. ATP + dGDP <=> ADP + dGTP (R01857, EC 2.7.4.6). Catalysed by nucleoside-diphosphate kinase: AXH82_16235.
5. New starting compound: CDP => dCDP. dCDP + Thioredoxin disulfide + H2O <=> Thioredoxin + CDP (R02024, EC 1.17.4.1). Catalysed by ribonucleoside-diphosphate reductase alpha chain: AXH82_03770; ribonucleoside-diphosphate reductase beta chain: AXH82_03765.
6. dCDP <=> dCTP. ATP + dCDP <=> ADP + dCTP (R02326, EC 2.7.4.6). Catalysed by nucleoside-diphosphate kinase: AXH82_16235.
7. New starting compound: UDP <=> dUDP. dUDP + Thioredoxin disulfide + H2O <=> Thioredoxin + UDP (R02018, EC 1.17.4.1). Catalysed by ribonucleoside-diphosphate reductase alpha chain: AXH82_03770; ribonucleoside-diphosphate reductase beta chain: AXH82_03765.
8. dUDP <=> dUTP. ATP + dUDP <=> ADP + dUTP (R02331, EC 2.7.4.6). Catalysed by nucleoside-diphosphate kinase: AXH82_16235.

[Pyrimidine deoxyribonucleotide biosynthesis, UDP => dTTP (module M00938, complete in this genome)]
1. UDP <=> dUDP. Reaction R02018 (AXH82_03770, AXH82_03765), as in step 7 of module M00053.
2. dUDP <=> dUTP. Reaction R02331 (AXH82_16235), as in step 8 of module M00053.
3. dUTP => dUMP. dUTP + H2O <=> dUMP + Diphosphate (R02100, EC 3.6.1.23). Catalysed by dUTP diphosphatase: AXH82_15380.
4. dUMP => dTMP. dUMP + 5,10-Methylenetetrahydrofolate <=> Dihydrofolate + dTMP (R02101, EC 2.1.1.45). Catalysed by thymidylate synthase: AXH82_13540.
5. dTMP => dTDP. ATP + dTMP <=> ADP + dTDP (R02094, EC 2.7.4.9). Catalysed by dTMP kinase: AXH82_01790.
6. dTDP <=> dTTP. ATP + dTDP <=> ADP + dTTP (R02093, EC 2.7.4.6). Catalysed by nucleoside-diphosphate kinase: AXH82_16235.

[Guanine ribonucleotide biosynthesis, IMP => GDP,GTP (module M00050, complete in this genome)]
1. IMP => Xanthosine 5'-phosphate. IMP + NAD+ + H2O <=> Xanthosine 5'-phosphate + NADH + H+ (R01130, EC 1.1.1.205). Catalysed by IMP dehydrogenase: AXH82_10770, AXH82_10830.
2. Xanthosine 5'-phosphate => GMP. ATP + Xanthosine 5'-phosphate + Ammonia <=> AMP + Diphosphate + GMP (R01230, EC 6.3.5.2). Catalysed by GMP synthase (glutamine-hydrolysing): AXH82_03285, AXH82_03530, guaA (AXH82_10850), AXH82_16290. Alternatively: ATP + Xanthosine 5'-phosphate + L-Glutamine + H2O <=> AMP + Diphosphate + GMP + L-Glutamate (R01231, EC 6.3.5.2). Catalysed by GMP synthase (glutamine-hydrolysing): AXH82_03285, AXH82_03530, guaA, AXH82_16290.
3. GMP <=> GDP. ATP + GMP <=> ADP + GDP (R00332, EC 2.7.4.8). Catalysed by guanylate kinase: AXH82_14965.
4. GDP <=> GTP. ATP + GDP <=> ADP + GTP (R00330, EC 2.7.4.6). Catalysed by nucleoside-diphosphate kinase: AXH82_16235.

[Pyrimidine ribonucleotide biosynthesis, UMP => UDP/UTP,CDP/CTP (module M00052, complete in this genome)]
1. UMP <=> UDP. ATP + UMP <=> ADP + UDP (R00158, EC 2.7.4.22). Catalysed by uridylate kinase: pyrH (AXH82_14275).
2. UDP <=> UTP. ATP + UDP <=> ADP + UTP (R00156, EC 2.7.4.6). Catalysed by nucleoside-diphosphate kinase: AXH82_16235.
3. UTP => CTP. ATP + UTP + Ammonia <=> ADP + Orthophosphate + CTP (R00571, EC 6.3.4.2). Catalysed by CTP synthase: AXH82_00250. Alternatively: ATP + UTP + L-Glutamine + H2O <=> ADP + Orthophosphate + CTP + L-Glutamate (R00573, EC 6.3.4.2). Catalysed by CTP synthase: AXH82_00250.
4. CTP <=> CDP. ATP + CDP <=> ADP + CTP (R00570, EC 2.7.4.6). Catalysed by nucleoside-diphosphate kinase: AXH82_16235.

[Adenine ribonucleotide biosynthesis, IMP => ADP,ATP (module M00049, complete in this genome)]
1. IMP => N6-(1,2-Dicarboxyethyl)-AMP. GTP + IMP + L-Aspartate <=> GDP + Orthophosphate + N6-(1,2-Dicarboxyethyl)-AMP (R01135, EC 6.3.4.4). Catalysed by adenylosuccinate synthase: AXH82_07395.
2. N6-(1,2-Dicarboxyethyl)-AMP => AMP. N6-(1,2-Dicarboxyethyl)-AMP <=> Fumarate + AMP (R01083, EC 4.3.2.2). Catalysed by adenylosuccinate lyase: AXH82_05925.
3. AMP <=> ADP. ATP + AMP <=> 2 ADP (R00127, EC 2.7.4.3). Catalysed by adenylate kinase: AXH82_02885.
4. ADP <=> ATP. ATP + NDP <=> ADP + Nucleoside triphosphate (R00331, EC 2.7.4.6). Catalysed by nucleoside-diphosphate kinase: AXH82_16235.

[Adenine ribonucleotide degradation, AMP => Urate (module M00958, partly present)]
1. AMP => IMP. Reaction R00181. No gene is listed for this step.
2. IMP => Inosine. IMP + H2O <=> Inosine + Orthophosphate (R01126, EC 3.1.3.5). Catalysed by 5'-nucleotidase: AXH82_10840; 5'-nucleotidase: AXH82_04860.
3. From the substrate of step 1: AMP => Adenosine. AMP + H2O <=> Adenosine + Orthophosphate (R00183, EC 3.1.3.5). Catalysed by 5'-nucleotidase: AXH82_10840; 5'-nucleotidase: AXH82_04860.
4. Adenosine => Inosine. Adenosine + H2O <=> Inosine + Ammonia (R01560, EC 3.5.4.4). Catalysed by adenosine deaminase: AXH82_00795.
5. Inosine <=> Hypoxanthine. Inosine + Orthophosphate <=> Hypoxanthine + alpha-D-Ribose 1-phosphate (R01863, EC 2.4.2.1). Catalysed by purine-nucleoside phosphorylase: AXH82_00730; purine-nucleoside phosphorylase: AXH82_08320.
6. Hypoxanthine => Xanthine. Reaction R01768 or R01769. No gene is listed for this step.
7. Xanthine => Urate. Reaction R02103 or R02107. No gene is listed for this step.

[Guanine ribonucleotide degradation, GMP => Urate (module M00959, partly present)]
1. GMP => Guanosine. GMP + H2O <=> Guanosine + Orthophosphate (R01227, EC 3.1.3.5). Catalysed by 5'-nucleotidase: AXH82_10840; 5'-nucleotidase: AXH82_04860.
2. Guanosine <=> Guanine. Guanosine + Orthophosphate <=> Guanine + alpha-D-Ribose 1-phosphate (R02147, EC 2.4.2.1). Catalysed by purine-nucleoside phosphorylase: AXH82_00730; purine-nucleoside phosphorylase: AXH82_08320.
3. Guanine => Xanthine. Reaction R01676. No gene is listed for this step.
4. Xanthine => Urate. Reaction R02103 or R02107. No gene is listed for this step.

[Further reactions]
Adenine <=> AMP. AMP + Diphosphate <=> Adenine + 5-Phospho-alpha-D-ribose 1-diphosphate (R00190, EC 2.4.2.7). Catalysed by adenine phosphoribosyltransferase: AXH82_08580.
Hypoxanthine => IMP. IMP + Diphosphate <=> Hypoxanthine + 5-Phospho-alpha-D-ribose 1-diphosphate (R01132, EC 2.4.2.8). Catalysed by hypoxanthine phosphoribosyltransferase: AXH82_09410.
GMP => IMP. IMP + Ammonia + NADP+ <=> GMP + NADPH + H+ (R01134, EC 1.7.1.7). Catalysed by GMP reductase: AXH82_12765.
dGTP => Deoxyguanosine. dGTP + H2O <=> Deoxyguanosine + Triphosphate (R01856, EC 3.1.5.1). Catalysed by dGTPase: AXH82_15900.
dGMP => Deoxyguanosine. dGMP + H2O <=> Deoxyguanosine + Orthophosphate (R01968, EC 3.1.3.5). Catalysed by 5'-nucleotidase: AXH82_10840; 5'-nucleotidase: AXH82_04860.
Deoxyguanosine <=> Guanine. Deoxyguanosine + Orthophosphate <=> Guanine + 2-Deoxy-D-ribose 1-phosphate (R01969, EC 2.4.2.1). Catalysed by purine-nucleoside phosphorylase: AXH82_00730; purine-nucleoside phosphorylase: AXH82_08320.
Guanine => GMP. GMP + Diphosphate <=> Guanine + 5-Phospho-alpha-D-ribose 1-diphosphate (R01229, EC 2.4.2.8). Catalysed by hypoxanthine phosphoribosyltransferase: AXH82_09410.
dGMP <=> dGDP. ATP + dGMP <=> ADP + dGDP (R02090, EC 2.7.4.8). Catalysed by guanylate kinase: AXH82_14965.
Uracil => UMP. UMP + Diphosphate <=> Uracil + 5-Phospho-alpha-D-ribose 1-diphosphate (R00966, EC 2.4.2.9). Catalysed by uracil phosphoribosyltransferase: AXH82_09990; pyrimidine operon attenuation protein / uracil phosphoribosyltransferase: AXH82_15000.
UMP => Uridine. UMP + H2O <=> Uridine + Orthophosphate (R00963, EC 3.1.3.5). Catalysed by 5'-nucleotidase: AXH82_10840; 5'-nucleotidase: AXH82_04860.
Uridine => Uracil. Uridine + H2O <=> Uracil + D-Ribose (R01080, EC 3.2.2.3). Catalysed by inosine/uridine nucleosidase: AXH82_06920.
CMP => Cytidine. CMP + H2O <=> Cytidine + Orthophosphate (R00511, EC 3.1.3.5). Catalysed by 5'-nucleotidase: AXH82_10840; 5'-nucleotidase: AXH82_04860.
CMP <=> CDP. ATP + CMP <=> ADP + CDP (R00512, EC 2.7.4.25). Catalysed by CMP/dCMP kinase: AXH82_00210.
Cytidine => Uridine. Cytidine + H2O <=> Uridine + Ammonia (R01878, EC 3.5.4.5). Catalysed by cytidine deaminase: AXH82_00805.
dUMP => dUDP. ATP + dUMP <=> ADP + dUDP (R02098, EC 2.7.4.9). Catalysed by dTMP kinase: AXH82_01790.
dUMP => Deoxyuridine. dUMP + H2O <=> Deoxyuridine + Orthophosphate (R02102, EC 3.1.3.5). Catalysed by 5'-nucleotidase: AXH82_10840; 5'-nucleotidase: AXH82_04860.
Deoxyuridine => dUMP. ATP + Deoxyuridine <=> ADP + dUMP (R02099, EC 2.7.1.21). Catalysed by thymidine kinase: AXH82_02365.
dCMP => Deoxycytidine. dCMP + H2O <=> Deoxycytidine + Orthophosphate (R01664, EC 3.1.3.5). Catalysed by 5'-nucleotidase: AXH82_10840; 5'-nucleotidase: AXH82_04860.
dCMP <=> dCDP. ATP + dCMP <=> ADP + dCDP (R01665, EC 2.7.4.25). Catalysed by CMP/dCMP kinase: AXH82_00210.
Deoxycytidine => Deoxyuridine. Deoxycytidine + H2O <=> Deoxyuridine + Ammonia (R02485, EC 3.5.4.5). Catalysed by cytidine deaminase: AXH82_00805.
dCTP => dUTP. dCTP + H2O <=> dUTP + Ammonia (R02325, EC 3.5.4.13). Catalysed by dCTP deaminase: AXH82_05350.
dTMP => Thymidine. dTMP + H2O <=> Thymidine + Orthophosphate (R01569, EC 3.1.3.5). Catalysed by 5'-nucleotidase: AXH82_10840; 5'-nucleotidase: AXH82_04860.
Thymidine => dTMP. ATP + Thymidine <=> ADP + dTMP (R01567, EC 2.7.1.21). Catalysed by thymidine kinase: AXH82_02365.
Thymidine <=> Thymine. Thymidine + Orthophosphate <=> Thymine + 2-Deoxy-D-ribose 1-phosphate (R01570, EC 2.4.2.4). Catalysed by thymidine phosphorylase: AXH82_00800.
dTTP => dTMP. dTTP + H2O <=> dTMP + Diphosphate (R11323, EC 3.6.1.-). Catalysed by nucleoside triphosphate pyrophosphatase: AXH82_00715.
Inosine => Hypoxanthine. Inosine + H2O <=> Hypoxanthine + D-Ribose (R01770, EC 3.2.2.2). Catalysed by inosine/uridine nucleosidase: AXH82_06920.
Adenosine <=> Adenine. Adenosine + Orthophosphate <=> Adenine + alpha-D-Ribose 1-phosphate (R01561, EC 2.4.2.1). Catalysed by purine-nucleoside phosphorylase: AXH82_00730; purine-nucleoside phosphorylase: AXH82_08320.
Xanthine => Xanthosine 5'-phosphate. Xanthosine 5'-phosphate + Diphosphate <=> Xanthine + 5-Phospho-alpha-D-ribose 1-diphosphate (R02142, EC 2.4.2.8). Catalysed by hypoxanthine phosphoribosyltransferase: AXH82_09410.
Xanthosine 5'-phosphate => Xanthosine. Xanthosine 5'-phosphate + H2O <=> Xanthosine + Orthophosphate (R02719, EC 3.1.3.5). Catalysed by 5'-nucleotidase: AXH82_10840; 5'-nucleotidase: AXH82_04860.
Xanthosine <=> Xanthine. Xanthosine + Orthophosphate <=> Xanthine + alpha-D-Ribose 1-phosphate (R02297, EC 2.4.2.1). Catalysed by purine-nucleoside phosphorylase: AXH82_00730; purine-nucleoside phosphorylase: AXH82_08320.
UTP => UMP. UTP + H2O <=> UMP + Diphosphate (R00662, EC 3.6.1.-). Catalysed by nucleoside triphosphate pyrophosphatase: AXH82_00715.
CTP => CMP. CTP + H2O <=> CMP + Diphosphate (R00515, EC 3.6.1.-). Catalysed by nucleoside triphosphate pyrophosphatase: AXH82_00715.
XTP => Xanthosine 5'-phosphate. XTP + H2O <=> Xanthosine 5'-phosphate + Diphosphate (R02720, EC 3.6.1.66). Catalysed by XTP/dITP diphosphohydrolase: AXH82_00635.
dIDP <=> dITP. ATP + dIDP <=> ADP + dITP (R03530, EC 2.7.4.6). Catalysed by nucleoside-diphosphate kinase: AXH82_16235.
dITP => 2'-Deoxyinosine 5'-phosphate. dITP + H2O <=> 2'-Deoxyinosine 5'-phosphate + Diphosphate (R03531, EC 3.6.1.66). Catalysed by XTP/dITP diphosphohydrolase: AXH82_00635.
2'-Deoxyinosine 5'-phosphate => Deoxyinosine. 2'-Deoxyinosine 5'-phosphate + H2O <=> Deoxyinosine + Orthophosphate (R12958, EC 3.1.3.5). Catalysed by 5'-nucleotidase: AXH82_10840; 5'-nucleotidase: AXH82_04860.
Deoxyinosine <=> Hypoxanthine. Deoxyinosine + Orthophosphate <=> Hypoxanthine + 2-Deoxy-D-ribose 1-phosphate (R02748, EC 2.4.2.1). Catalysed by purine-nucleoside phosphorylase: AXH82_00730; purine-nucleoside phosphorylase: AXH82_08320.
IDP <=> ITP. ATP + IDP <=> ADP + ITP (R00722, EC 2.7.4.6). Catalysed by nucleoside-diphosphate kinase: AXH82_16235.
dAMP <=> dADP. ATP + dAMP <=> ADP + dADP (R01547, EC 2.7.4.3). Catalysed by adenylate kinase: AXH82_02885.
dAMP => Deoxyadenosine. dAMP + H2O <=> Deoxyadenosine + Orthophosphate (R02088, EC 3.1.3.5). Catalysed by 5'-nucleotidase: AXH82_10840; 5'-nucleotidase: AXH82_04860.
Deoxyadenosine => Deoxyinosine. Deoxyadenosine + H2O <=> Deoxyinosine + Ammonia (R02556, EC 3.5.4.4). Catalysed by adenosine deaminase: AXH82_00795.
Deoxyadenosine <=> Adenine. Deoxyadenosine + Orthophosphate <=> Adenine + 2-Deoxy-D-ribose 1-phosphate (R02557, EC 2.4.2.1). Catalysed by purine-nucleoside phosphorylase: AXH82_00730; purine-nucleoside phosphorylase: AXH82_08320.

[Modules complete in this genome]
Adenine ribonucleotide biosynthesis, IMP => ADP,ATP (M00049)
Guanine ribonucleotide biosynthesis, IMP => GDP,GTP (M00050)
Pyrimidine ribonucleotide biosynthesis, UMP => UDP/UTP,CDP/CTP (M00052)
Deoxyribonucleotide biosynthesis, ADP/GDP/CDP/UDP => dATP/dGTP/dCTP/dUTP (M00053)
Pyrimidine deoxyribonucleotide biosynthesis, UDP => dTTP (M00938)
